One subsystem of Acidaminococcus intestini RyC MR95 (petemeng/metagenomics-best-practices), a genome-scale metabolic model of Acidaminococcus intestini: 4 reactions and 4 genes.
The model file names no subsystems; reactions are grouped by the subsystem or pathway that their identifiers have in BiGG, VMH, KEGG or MetaCyc, so a group may be only a fragment of its pathway.

reaction | equation | compartment | EC | gene rule | PMID
malic enzyme (NAD) | L-malate + NAD+ -> CO2 + NADH + Pyruvate | cytosol | 1.1.1.38 | 568816.8.peg.1455 | -
Malic Enzyme (NADP) | L-malate + NADP+ -> CO2 + NADPH + Pyruvate | cytosol | 1.1.1.40 | 568816.8.peg.1681 | -
Inorganic Diphosphatase | H2O + Diphosphate -> H+ + 2 phosphate | cytosol | 3.6.1.1 | 568816.8.peg.2038 | -
phosphoenolpyruvate carboxykinase | ATP + Oxaloacetate -> ADP + CO2 + Phosphoenolpyruvate | cytosol | 4.1.1.49 | 568816.4.463_20.peg | -

Subsystem: Anaplerotic Reactions